A KEGG organism pathway
Organism: Staphylococcus aureus subsp. aureus ST228/15532 (MRSA) (Prokaryotes > Bacteria > Bacilli > Staphylococcus) (part 1 of 2)
Genes are placed on KEGG's reference pathway by orthology. The organism may not use every step.

[Reaction sequence 1]
Step 1: Phosphoenolpyruvate + D-Erythrose 4-phosphate <=> 2-Dehydro-3-deoxy-D-arabino-heptonate 7-phosphate. Phosphoenolpyruvate + D-Erythrose 4-phosphate + H2O <=> 2-Dehydro-3-deoxy-D-arabino-heptonate 7-phosphate + Orthophosphate (R01826, EC 2.5.1.54). Catalysed by 3-deoxy-7-phosphoheptulonate synthase / chorismate mutase: SAI3T3_1012740.
Step 2: 2-Dehydro-3-deoxy-D-arabino-heptonate 7-phosphate <=> 3-Dehydroquinate. 2-Dehydro-3-deoxy-D-arabino-heptonate 7-phosphate <=> 3-Dehydroquinate + Orthophosphate (R03083, EC 4.2.3.4). Catalysed by 3-dehydroquinate synthase: aroB (SAI3T3_1010600).
Step 3: 3-Dehydroquinate <=> 3-Dehydroshikimate. 3-Dehydroquinate <=> 3-Dehydroshikimate + H2O (R03084, EC 4.2.1.10). Catalysed by 3-dehydroquinate dehydratase I: aroD (SAI3T3_1006280).
Step 4: 3-Dehydroshikimate <=> Shikimate. Shikimate + NADP+ <=> 3-Dehydroshikimate + NADPH + H+ (R02413, EC 1.1.1.25). Catalysed by shikimate dehydrogenase: aroE (SAI3T3_1011600).
Step 5: Shikimate <=> Shikimate 3-phosphate. ATP + Shikimate <=> ADP + Shikimate 3-phosphate (R02412, EC 2.7.1.71). Catalysed by shikimate kinase: aroK (SAI3T3_1011170).
Step 6: Shikimate 3-phosphate <=> 5-O-(1-Carboxyvinyl)-3-phosphoshikimate. Phosphoenolpyruvate + Shikimate 3-phosphate <=> Orthophosphate + 5-O-(1-Carboxyvinyl)-3-phosphoshikimate (R03460, EC 2.5.1.19). Catalysed by 3-phosphoshikimate 1-carboxyvinyltransferase: aroA (SAI3T3_1010590).
Step 7: 5-O-(1-Carboxyvinyl)-3-phosphoshikimate <=> Chorismate. 5-O-(1-Carboxyvinyl)-3-phosphoshikimate <=> Chorismate + Orthophosphate (R01714, EC 4.2.3.5). Catalysed by chorismate synthase: aroC (SAI3T3_1010610).

[Reaction sequence 2]
Step 1: L-Serine <=> O-Phospho-L-serine. ATP + L-Serine <=> ADP + O-Phospho-L-serine (R12344, EC 2.7.1.225). Catalysed by L-serine kinase (ATP) / ParB family transcriptional regulator, heme-responsive regulator: sbnl (SAI3T3_1000800).
Step 2: O-Phospho-L-serine <=> N-[(2S)-2-Amino-2-carboxyethyl]-L-glutamate. O-Phospho-L-serine + L-Glutamate <=> N-[(2S)-2-Amino-2-carboxyethyl]-L-glutamate + Orthophosphate (R11705, EC 2.5.1.140). Catalysed by N-(2-amino-2-carboxyethyl)-L-glutamate synthase: SAI3T3_1000720.
Step 3: N-[(2S)-2-Amino-2-carboxyethyl]-L-glutamate <=> L-2,3-Diaminopropanoate. N-[(2S)-2-Amino-2-carboxyethyl]-L-glutamate + NAD+ + H2O <=> 2-Oxoglutarate + L-2,3-Diaminopropanoate + NADH + H+ (R11655, EC 1.5.1.51). Catalysed by N-[(2S)-2-amino-2-carboxyethyl]-L-glutamate dehydrogenase: SAI3T3_1000730.
Step 4: L-2,3-Diaminopropanoate + Citrate <=> 2-[(L-Alanin-3-ylcarbamoyl)methyl]-2-hydroxybutanedioate. ATP + L-2,3-Diaminopropanoate + Citrate <=> AMP + Diphosphate + 2-[(L-Alanin-3-ylcarbamoyl)methyl]-2-hydroxybutanedioate (R12308, EC 6.3.2.54). Catalysed by L-2,3-diaminopropanoate---citrate ligase: SAI3T3_1000760.
Step 5: 2-[(L-Alanin-3-ylcarbamoyl)methyl]-2-hydroxybutanedioate <=> 2-[(2-Aminoethylcarbamoyl)methyl]-2-hydroxybutanedioate. 2-[(L-Alanin-3-ylcarbamoyl)methyl]-2-hydroxybutanedioate <=> 2-[(2-Aminoethylcarbamoyl)methyl]-2-hydroxybutanedioate + CO2 (R12309, EC 4.1.1.117). Catalysed by 2-[(L-alanin-3-ylcarbamoyl)methyl]-2-hydroxybutanedioate decarboxylase: SAI3T3_1000790.
Step 6: 2-[(2-Aminoethylcarbamoyl)methyl]-2-hydroxybutanedioate <=> 2-[(L-Alanin-3-ylcarbamoyl)methyl]-3-(2-aminoethylcarbamoyl)-2-hydroxypropanoate. ATP + 2-[(2-Aminoethylcarbamoyl)methyl]-2-hydroxybutanedioate + L-2,3-Diaminopropanoate <=> AMP + Diphosphate + 2-[(L-Alanin-3-ylcarbamoyl)methyl]-3-(2-aminoethylcarbamoyl)-2-hydroxypropanoate (R12311, EC 6.3.2.55). Catalysed by 2-[(L-alanin-3-ylcarbamoyl)methyl]-3-(2-aminoethylcarbamoyl)-2-hydroxypropanoate/diaminobutyryl-citryl-ethanolamine synthase: SAI3T3_1000770.
Step 7: 2-[(L-Alanin-3-ylcarbamoyl)methyl]-3-(2-aminoethylcarbamoyl)-2-hydroxypropanoate <=> Staphyloferrin B. ATP + 2-[(L-Alanin-3-ylcarbamoyl)methyl]-3-(2-aminoethylcarbamoyl)-2-hydroxypropanoate + 2-Oxoglutarate <=> AMP + Diphosphate + Staphyloferrin B (R12312, EC 6.3.2.56). Catalysed by staphyloferrin B/achromobactin synthase: SAI3T3_1000740.

[Reaction sequence 3]
Step 1: L-Aspartate <=> 4-Phospho-L-aspartate. ATP + L-Aspartate <=> ADP + 4-Phospho-L-aspartate (R00480, EC 2.7.2.4). Catalysed by aspartate kinase: SAI3T3_1009540, lysC (SAI3T3_1010070).
Step 2: 4-Phospho-L-aspartate <=> L-Aspartate 4-semialdehyde. L-Aspartate 4-semialdehyde + Orthophosphate + NADP+ <=> 4-Phospho-L-aspartate + NADPH + H+ (R02291, EC 1.2.1.11). Catalysed by aspartate-semialdehyde dehydrogenase: asd (SAI3T3_1010080).
Step 3: L-Aspartate 4-semialdehyde <=> L-Homoserine. L-Homoserine + NAD+ <=> L-Aspartate 4-semialdehyde + NADH + H+ (R01773, EC 1.1.1.3). Catalysed by homoserine dehydrogenase: dhoM (SAI3T3_1009550). Alternatively: L-Homoserine + NADP+ <=> L-Aspartate 4-semialdehyde + NADPH + H+ (R01775, EC 1.1.1.3). Catalysed by homoserine dehydrogenase: dhoM.
Step 4: L-Homoserine <=> O-Phospho-L-homoserine. ATP + L-Homoserine <=> ADP + O-Phospho-L-homoserine (R01771, EC 2.7.1.39). Catalysed by homoserine kinase: thrB (SAI3T3_1009570).
Step 5: O-Phospho-L-homoserine <=> L-Threonine. O-Phospho-L-homoserine + H2O <=> L-Threonine + Orthophosphate (R01466, EC 4.2.3.1). Catalysed by threonine synthase: thrC (SAI3T3_1009560).

[Reaction sequence 4]
Step 1: trans,trans-Farnesyl diphosphate <=> Presqualene diphosphate. 2 trans,trans-Farnesyl diphosphate <=> Diphosphate + Presqualene diphosphate (R00702, EC 2.5.1.96). Catalysed by 4,4'-diapophytoene synthase: SAI3T3_1019070.
Step 2: Presqualene diphosphate <=> 4,4'-Diapophytoene. Presqualene diphosphate <=> 4,4'-Diapophytoene + Diphosphate (R09793, EC 2.5.1.96). Catalysed by 4,4'-diapophytoene synthase: SAI3T3_1019070.
Step 3: 4,4'-Diapophytoene <=> 4,4'-Diaponeurosporene. 4,4'-Diapophytoene + 3 FAD <=> 4,4'-Diaponeurosporene + 3 FADH2 (R07653, EC 1.3.8.2). Catalysed by 4,4'-diapophytoene desaturase: SAI3T3_1019060.
Step 4: 4,4'-Diaponeurosporene => 4,4'-Diaponeurosporen-4-al. 4,4'-Diaponeurosporene + 2 Reduced acceptor + 2 Oxygen <=> 4,4'-Diaponeurosporen-4-al + 2 Acceptor + 3 H2O (R09727, EC 1.14.99.44). Catalysed by diapolycopene oxygenase: SAI3T3_1019090.
Step 5: 4,4'-Diaponeurosporen-4-al => 4,4'-Diaponeurosporenic acid. 4,4'-Diaponeurosporen-4-al + Reduced acceptor + Oxygen <=> 4,4'-Diaponeurosporenic acid + Acceptor + H2O (R09728, EC 1.2.99.-). Catalysed by 4,4'-diapolycopenoate synthase / 4,4'-diaponeurosporenal dehydrogenase: aldH (SAI3T3_1014580); diapolycopene oxygenase: SAI3T3_1019090.
Step 6: 4,4'-Diaponeurosporenic acid <=> Glucosyl-4,4'-diaponeurosporenoate (R07655, EC 2.4.1.-). Catalysed by 4,4'-diaponeurosporenoate glycosyltransferase: SAI3T3_1019080.
Step 7: Glucosyl-4,4'-diaponeurosporenoate <=> Staphyloxanthin (R07656, EC 2.3.1.-). Catalysed by glycosyl-4,4'-diaponeurosporenoate acyltransferase: SAI3T3_1019100.

[Reaction sequence 5]
Step 1: 3-Methyl-2-oxobutanoic acid + Acetyl-CoA <=> alpha-Isopropylmalate. alpha-Isopropylmalate + CoA <=> Acetyl-CoA + 3-Methyl-2-oxobutanoic acid + H2O (R01213, EC 2.3.3.13). Catalysed by 2-isopropylmalate synthase: SAI3T3_1006860, leuA (SAI3T3_1015110).
Step 2: alpha-Isopropylmalate <=> (2R,3S)-3-Isopropylmalate. alpha-Isopropylmalate <=> 2-Isopropylmaleate + H2O (R03968, EC 4.2.1.33). Catalysed by 3-isopropylmalate/(R)-2-methylmalate dehydratase large subunit: leuC (SAI3T3_1015130); 3-isopropylmalate/(R)-2-methylmalate dehydratase small subunit: leuD (SAI3T3_1015140). Then: (2R,3S)-3-Isopropylmalate <=> 2-Isopropylmaleate + H2O (R04001, EC 4.2.1.33). Catalysed by 3-isopropylmalate/(R)-2-methylmalate dehydratase large subunit: leuC; 3-isopropylmalate/(R)-2-methylmalate dehydratase small subunit: leuD.
Step 3: (2R,3S)-3-Isopropylmalate => 4-Methyl-2-oxopentanoate. (2R,3S)-3-Isopropylmalate + NAD+ <=> (2S)-2-Isopropyl-3-oxosuccinate + NADH + H+ (R04426, EC 1.1.1.85). Catalysed by 3-isopropylmalate dehydrogenase: SAI3T3_1015120. Then: 4-Methyl-2-oxopentanoate + CO2 <=> (2S)-2-Isopropyl-3-oxosuccinate (R01652). Non-enzymatic.

[Reaction sequence 6]
Step 1: Dimethylallyl diphosphate + Isopentenyl diphosphate <=> Geranyl diphosphate. Dimethylallyl diphosphate + Isopentenyl diphosphate <=> Diphosphate + Geranyl diphosphate (R01658, EC 2.5.1.1). Catalysed by geranylgeranyl diphosphate synthase, type II: ispA (SAI3T3_1011060).
Step 2: Geranyl diphosphate + Isopentenyl diphosphate <=> trans,trans-Farnesyl diphosphate. Geranyl diphosphate + Isopentenyl diphosphate <=> Diphosphate + trans,trans-Farnesyl diphosphate (R02003, EC 2.5.1.10). Catalysed by geranylgeranyl diphosphate synthase, type II: ispA.
Step 3: trans,trans-Farnesyl diphosphate + Isopentenyl diphosphate <=> Geranylgeranyl diphosphate. trans,trans-Farnesyl diphosphate + Isopentenyl diphosphate <=> Diphosphate + Geranylgeranyl diphosphate (R02061, EC 2.5.1.29). Catalysed by geranylgeranyl diphosphate synthase, type II: ispA.

[Reaction sequence 7]
Step 1: L-Ornithine <=> D-Ornithine (R00672, EC 5.1.1.12). Catalysed by ornithine racemase: SAI3T3_1016200.
Step 2: D-Ornithine + Citrate <=> N5-Citryl-D-ornithine. D-Ornithine + Citrate + ATP <=> N5-Citryl-D-ornithine + AMP + Diphosphate (R12353, EC 6.3.2.58). Catalysed by D-ornithine---citrate ligase: SAI3T3_1016230.
Step 3: N5-Citryl-D-ornithine + Citrate <=> Staphyloferrin A. N5-Citryl-D-ornithine + Citrate + ATP <=> Staphyloferrin A + AMP + Diphosphate (R12354, EC 6.3.2.57). Catalysed by staphyloferrin A synthase: SAI3T3_1016210.

[Reaction sequence 8]
Step 1: L-Serine <=> O-Acetyl-L-serine. L-Serine + Acetyl-CoA <=> O-Acetyl-L-serine + CoA (R00586, EC 2.3.1.30). Catalysed by serine O-acetyltransferase: cysE (SAI3T3_1004060).
Step 2: O-Acetyl-L-serine + Hydrogen sulfide <=> L-Cysteine. O-Acetyl-L-serine + Hydrogen sulfide <=> L-Cysteine + Acetate (R00897, EC 2.5.1.47). Catalysed by cysteine synthase: cysK (SAI3T3_1003810).

[Reaction sequence 9]
Step 1: Pyruvate <=> (S)-2-Acetolactate. (S)-2-Acetolactate + CO2 <=> 2 Pyruvate (R00226, EC 2.2.1.6). Catalysed by acetolactate synthase I/II/III large subunit: ilvB (SAI3T3_1015090), SAI3T3_1016430.
Step 2: (S)-2-Acetolactate <=> 3-Hydroxy-3-methyl-2-oxobutanoic acid (R05071, EC 1.1.1.86). Catalysed by ketol-acid reductoisomerase: ilvC (SAI3T3_1015100).
Step 3: 3-Hydroxy-3-methyl-2-oxobutanoic acid <=> (R)-2,3-Dihydroxy-3-methylbutanoate. (R)-2,3-Dihydroxy-3-methylbutanoate + NADP+ <=> 3-Hydroxy-3-methyl-2-oxobutanoic acid + NADPH + H+ (R04440, EC 1.1.1.86). Catalysed by ketol-acid reductoisomerase: ilvC.
Alternative to steps 2-3: (S)-2-Acetolactate => (R)-2,3-Dihydroxy-3-methylbutanoate. (R)-2,3-Dihydroxy-3-methylbutanoate + NADP+ <=> (S)-2-Acetolactate + NADPH + H+ (R04439, EC 1.1.1.86). Catalysed by ketol-acid reductoisomerase: ilvC.
Step 4: (R)-2,3-Dihydroxy-3-methylbutanoate <=> 3-Methyl-2-oxobutanoic acid. (R)-2,3-Dihydroxy-3-methylbutanoate <=> 3-Methyl-2-oxobutanoic acid + H2O (R04441, EC 4.2.1.9). Catalysed by dihydroxy-acid dehydratase: ilvD (SAI3T3_1015080).
Step 5: 3-Methyl-2-oxobutanoic acid <=> L-Valine. L-Valine + 2-Oxoglutarate <=> 3-Methyl-2-oxobutanoic acid + L-Glutamate (R01214, EC 2.6.1.42). Catalysed by branched-chain amino acid aminotransferase: ilvE (SAI3T3_1004250).
Step 6: New starting compound: 2-Oxobutanoate <=> (S)-2-Aceto-2-hydroxybutanoate. Pyruvate + 2-Oxobutanoate <=> (S)-2-Aceto-2-hydroxybutanoate + CO2 (R08648, EC 2.2.1.6). Catalysed by acetolactate synthase I/II/III large subunit: ilvB, SAI3T3_1016430.
Step 7: (S)-2-Aceto-2-hydroxybutanoate <=> (R)-3-Hydroxy-3-methyl-2-oxopentanoate (R05069, EC 1.1.1.86). Catalysed by ketol-acid reductoisomerase: ilvC.
Step 8: (R)-3-Hydroxy-3-methyl-2-oxopentanoate <=> (R)-2,3-Dihydroxy-3-methylpentanoate. (R)-2,3-Dihydroxy-3-methylpentanoate + NADP+ <=> (R)-3-Hydroxy-3-methyl-2-oxopentanoate + NADPH + H+ (R05068, EC 1.1.1.86). Catalysed by ketol-acid reductoisomerase: ilvC.
Step 9: (R)-2,3-Dihydroxy-3-methylpentanoate <=> (S)-3-Methyl-2-oxopentanoic acid. (R)-2,3-Dihydroxy-3-methylpentanoate <=> (S)-3-Methyl-2-oxopentanoic acid + H2O (R05070, EC 4.2.1.9). Catalysed by dihydroxy-acid dehydratase: ilvD.
Step 10: (S)-3-Methyl-2-oxopentanoic acid <=> L-Isoleucine. L-Isoleucine + 2-Oxoglutarate <=> (S)-3-Methyl-2-oxopentanoic acid + L-Glutamate (R02199, EC 2.6.1.42). Catalysed by branched-chain amino acid aminotransferase: ilvE.

[Reaction sequence 10 (genes listed for only part of it)]
Step 1: 5-Phospho-alpha-D-ribose 1-diphosphate <=> 1-(5-Phospho-D-ribosyl)-ATP. 1-(5-Phospho-D-ribosyl)-ATP + Diphosphate <=> ATP + 5-Phospho-alpha-D-ribose 1-diphosphate (R01071, EC 2.4.2.17). Catalysed by ATP phosphoribosyltransferase: hisG (SAI3T3_1020110).
Step 2: 1-(5-Phospho-D-ribosyl)-ATP <=> Phosphoribosyl-AMP. 1-(5-Phospho-D-ribosyl)-ATP + H2O <=> Phosphoribosyl-AMP + Diphosphate (R04035, EC 3.6.1.31). Catalysed by phosphoribosyl-AMP cyclohydrolase / phosphoribosyl-ATP pyrophosphohydrolase: SAI3T3_1020040.
Step 3: Phosphoribosyl-AMP <=> 5-(5-Phospho-D-ribosylaminoformimino)-1-(5-phosphoribosyl)-imidazole-4-carboxamide. Phosphoribosyl-AMP + H2O <=> 5-(5-Phospho-D-ribosylaminoformimino)-1-(5-phosphoribosyl)-imidazole-4-carboxamide (R04037, EC 3.5.4.19). Catalysed by phosphoribosyl-AMP cyclohydrolase / phosphoribosyl-ATP pyrophosphohydrolase: SAI3T3_1020040.
Step 4: 5-(5-Phospho-D-ribosylaminoformimino)-1-(5-phosphoribosyl)-imidazole-4-carboxamide <=> N-(5'-Phospho-D-1'-ribulosylformimino)-5-amino-1-(5''-phospho-D-ribosyl)-4-imidazolecarboxamide (R04640, EC 5.3.1.16). Catalysed by phosphoribosylformimino-5-aminoimidazole carboxamide ribotide isomerase: hisA (SAI3T3_1020060).
Step 5: N-(5'-Phospho-D-1'-ribulosylformimino)-5-amino-1-(5''-phospho-D-ribosyl)-4-imidazolecarboxamide <=> D-erythro-1-(Imidazol-4-yl)glycerol 3-phosphate. N-(5'-Phospho-D-1'-ribulosylformimino)-5-amino-1-(5''-phospho-D-ribosyl)-4-imidazolecarboxamide + L-Glutamine <=> D-erythro-1-(Imidazol-4-yl)glycerol 3-phosphate + 1-(5'-Phosphoribosyl)-5-amino-4-imidazolecarboxamide + L-Glutamate (R04558, EC 4.3.2.10). Catalysed by imidazole glycerol-phosphate synthase subunit HisF: hisF (SAI3T3_1020050); imidazole glycerol-phosphate synthase subunit HisH: hisH (SAI3T3_1020070).
Step 6: D-erythro-1-(Imidazol-4-yl)glycerol 3-phosphate <=> 3-(Imidazol-4-yl)-2-oxopropyl phosphate. D-erythro-1-(Imidazol-4-yl)glycerol 3-phosphate <=> 3-(Imidazol-4-yl)-2-oxopropyl phosphate + H2O (R03457, EC 4.2.1.19). Catalysed by imidazoleglycerol-phosphate dehydratase: hisB (SAI3T3_1020080).
Step 7: 3-(Imidazol-4-yl)-2-oxopropyl phosphate <=> L-Histidinol phosphate. L-Histidinol phosphate + 2-Oxoglutarate <=> 3-(Imidazol-4-yl)-2-oxopropyl phosphate + L-Glutamate (R03243, EC 2.6.1.9). Catalysed by histidinol-phosphate aminotransferase: hisC2 (SAI3T3_1005620), SAI3T3_1020090.
Step 8: L-Histidinol phosphate <=> L-Histidinol. Reaction R03013. No gene is listed for this step.
Step 9: L-Histidinol <=> L-Histidinal. L-Histidinol + NAD+ <=> L-Histidinal + NADH + H+ (R03012, EC 1.1.1.23). Catalysed by histidinol dehydrogenase: hisD (SAI3T3_1020100).
Step 10: L-Histidinal <=> L-Histidine. L-Histidinal + H2O + NAD+ <=> L-Histidine + NADH + H+ (R01163, EC 1.1.1.23). Catalysed by histidinol dehydrogenase: hisD.

[Reaction sequence 11 (genes listed for only part of it)]
Step 1: GTP <=> 2,5-Diamino-6-(5-phospho-D-ribosylamino)pyrimidin-4(3H)-one. GTP + 4 H2O <=> Formate + 2,5-Diamino-6-(5-phospho-D-ribosylamino)pyrimidin-4(3H)-one + 2 Orthophosphate (R00425, EC 3.5.4.25). Catalysed by 3,4-dihydroxy 2-butanone 4-phosphate synthase / GTP cyclohydrolase II: SAI3T3_1012980.
Step 2: 2,5-Diamino-6-(5-phospho-D-ribosylamino)pyrimidin-4(3H)-one <=> 5-Amino-6-(5'-phosphoribosylamino)uracil. 2,5-Diamino-6-(5-phospho-D-ribosylamino)pyrimidin-4(3H)-one + H2O <=> 5-Amino-6-(5'-phosphoribosylamino)uracil + Ammonia (R03459, EC 3.5.4.26). Catalysed by diaminohydroxyphosphoribosylaminopyrimidine deaminase / 5-amino-6-(5-phosphoribosylamino)uracil reductase: ribD (SAI3T3_1013000).
Step 3: 5-Amino-6-(5'-phosphoribosylamino)uracil <=> 5-Amino-6-(5'-phospho-D-ribitylamino)uracil. 5-Amino-6-(5'-phospho-D-ribitylamino)uracil + NADP+ <=> 5-Amino-6-(5'-phosphoribosylamino)uracil + NADPH + H+ (R03458, EC 1.1.1.193). Catalysed by diaminohydroxyphosphoribosylaminopyrimidine deaminase / 5-amino-6-(5-phosphoribosylamino)uracil reductase: ribD.
Step 4: 5-Amino-6-(5'-phospho-D-ribitylamino)uracil <=> 5-Amino-6-(1-D-ribitylamino)uracil. 5-Amino-6-(5'-phospho-D-ribitylamino)uracil + H2O <=> 5-Amino-6-(1-D-ribitylamino)uracil + Orthophosphate (R07280, EC 3.1.3.104). Catalysed by 5-amino-6-(5-phospho-D-ribitylamino)uracil phosphatase: SAI3T3_1006820.
Step 5: New starting compound: D-Ribulose 5-phosphate <=> L-3,4-Dihydroxybutan-2-one 4-phosphate. D-Ribulose 5-phosphate <=> L-3,4-Dihydroxybutan-2-one 4-phosphate + Formate (R07281, EC 4.1.99.12). Catalysed by 3,4-dihydroxy 2-butanone 4-phosphate synthase / GTP cyclohydrolase II: SAI3T3_1012980.
Step 6: 5-Amino-6-(1-D-ribitylamino)uracil + L-3,4-Dihydroxybutan-2-one 4-phosphate <=> 6,7-Dimethyl-8-(D-ribityl)lumazine. Reaction R04457. No gene is listed for this step.
Step 7: 6,7-Dimethyl-8-(D-ribityl)lumazine <=> Riboflavin. 2 6,7-Dimethyl-8-(D-ribityl)lumazine <=> Riboflavin + 5-Amino-6-(1-D-ribitylamino)uracil (R00066, EC 2.5.1.9). Catalysed by riboflavin synthase: ribB (SAI3T3_1012990).
Step 8: Riboflavin <=> FMN. ATP + Riboflavin <=> ADP + FMN (R00549, EC 2.7.1.26). Catalysed by riboflavin kinase / FMN adenylyltransferase: ribC (SAI3T3_1009140).
Step 9: FMN <=> FAD. ATP + FMN <=> Diphosphate + FAD (R00161, EC 2.7.7.2). Catalysed by riboflavin kinase / FMN adenylyltransferase: ribC.

[Reaction sequence 12 (genes listed for only part of it)]
Step 1: Chorismate <=> Isochorismate (R01717, EC 5.4.4.2). Catalysed by menaquinone-specific isochorismate synthase: SAI3T3_1007370.
Step 2: Isochorismate <=> 2-Succinyl-5-enolpyruvyl-6-hydroxy-3-cyclohexene-1-carboxylate. Isochorismate + 2-Oxoglutarate <=> 2-Succinyl-5-enolpyruvyl-6-hydroxy-3-cyclohexene-1-carboxylate + CO2 (R08165, EC 2.2.1.9). Catalysed by 2-succinyl-5-enolpyruvyl-6-hydroxy-3-cyclohexene-1-carboxylate synthase: menD (SAI3T3_1007380).
Step 3: 2-Succinyl-5-enolpyruvyl-6-hydroxy-3-cyclohexene-1-carboxylate <=> (1R,6R)-6-Hydroxy-2-succinylcyclohexa-2,4-diene-1-carboxylate. 2-Succinyl-5-enolpyruvyl-6-hydroxy-3-cyclohexene-1-carboxylate <=> (1R,6R)-6-Hydroxy-2-succinylcyclohexa-2,4-diene-1-carboxylate + Pyruvate (R08166, EC 4.2.99.20). Catalysed by 2-succinyl-6-hydroxy-2,4-cyclohexadiene-1-carboxylate synthase: SAI3T3_1007390.
Step 4: (1R,6R)-6-Hydroxy-2-succinylcyclohexa-2,4-diene-1-carboxylate <=> 2-Succinylbenzoate. 2-Succinylbenzoate + H2O <=> (1R,6R)-6-Hydroxy-2-succinylcyclohexa-2,4-diene-1-carboxylate (R04031, EC 4.2.1.113). Catalysed by o-succinylbenzoate synthase: menC (SAI3T3_1013150).
Step 5: 2-Succinylbenzoate <=> 2-Succinylbenzoyl-CoA. ATP + 2-Succinylbenzoate + CoA <=> AMP + Diphosphate + 2-Succinylbenzoyl-CoA (R04030, EC 6.2.1.26). Catalysed by o-succinylbenzoate---CoA ligase: menE (SAI3T3_1013160).
Step 6: 2-Succinylbenzoyl-CoA <=> 1,4-Dihydroxy-2-naphthoyl-CoA. 2-Succinylbenzoyl-CoA <=> 1,4-Dihydroxy-2-naphthoyl-CoA + H2O (R07263, EC 4.1.3.36). Catalysed by naphthoate synthase: SAI3T3_1007400.
Step 7: 1,4-Dihydroxy-2-naphthoyl-CoA <=> 1,4-Dihydroxy-2-naphthoate. Reaction R07262. No gene is listed for this step.
Step 8: 1,4-Dihydroxy-2-naphthoate + all-trans-Polyprenyl diphosphate <=> Demethylmenaquinol. all-trans-Polyprenyl diphosphate + 1,4-Dihydroxy-2-naphthoate <=> Demethylmenaquinol + Diphosphate + CO2 (R10757, EC 2.5.1.74). Catalysed by 1,4-dihydroxy-2-naphthoate polyprenyltransferase: SAI3T3_1007360.
Step 9: Demethylmenaquinol <=> Menaquinol. Demethylmenaquinol + S-Adenosyl-L-methionine <=> Menaquinol + S-Adenosyl-L-homocysteine (R09736, EC 2.1.1.163). Catalysed by demethylmenaquinone methyltransferase / 2-methoxy-6-polyprenyl-1,4-benzoquinol methylase: ubiE (SAI3T3_1010640).

[Reaction sequence 13 (genes listed for only part of it)]
Step 1: L-Glutamate <=> L-Glutamyl-tRNA(Glu). Reaction R05578. No gene is listed for this step.
Step 2: L-Glutamyl-tRNA(Glu) <=> (S)-4-Amino-5-oxopentanoate. L-Glutamyl-tRNA(Glu) + NADPH + H+ <=> (S)-4-Amino-5-oxopentanoate + tRNA(Glu) + NADP+ (R04109, EC 1.2.1.70). Catalysed by glutamyl-tRNA reductase: hemA (SAI3T3_1012150).
Step 3: (S)-4-Amino-5-oxopentanoate <=> 5-Aminolevulinate. 5-Aminolevulinate <=> (S)-4-Amino-5-oxopentanoate (R02272, EC 5.4.3.8). Catalysed by glutamate-1-semialdehyde 2,1-aminomutase: hemL (SAI3T3_1012100), hemL (SAI3T3_1014100).
Step 4: 5-Aminolevulinate <=> Porphobilinogen. 2 5-Aminolevulinate <=> Porphobilinogen + 2 H2O (R00036, EC 4.2.1.24). Catalysed by porphobilinogen synthase: hemB (SAI3T3_1012110).
Step 5: Porphobilinogen <=> Hydroxymethylbilane. 4 Porphobilinogen + H2O <=> Hydroxymethylbilane + 4 Ammonia (R00084, EC 2.5.1.61). Catalysed by hydroxymethylbilane synthase: hemC (SAI3T3_1012130).
Step 6: Hydroxymethylbilane <=> Uroporphyrinogen III. Hydroxymethylbilane <=> Uroporphyrinogen III + H2O (R03165, EC 4.2.1.75). Catalysed by uroporphyrinogen-III synthase: hemD (SAI3T3_1012120).
Step 7: Uroporphyrinogen III <=> Coproporphyrinogen III. Uroporphyrinogen III <=> Coproporphyrinogen III + 4 CO2 (R03197, EC 4.1.1.37). Catalysed by uroporphyrinogen decarboxylase: hemE (SAI3T3_1013550).
Step 8: Coproporphyrinogen III <=> Protoporphyrinogen IX. Reaction R03220 or R06895. No gene is listed for this step.
Step 9: Protoporphyrinogen IX <=> Protoporphyrin. Protoporphyrinogen IX + 3 Oxygen <=> Protoporphyrin + 3 Hydrogen peroxide (R03222, EC 1.3.3.4). Catalysed by protoporphyrinogen/coproporphyrinogen III oxidase: hemY (SAI3T3_1013530).
Step 10: Protoporphyrin <=> Heme. Protoporphyrin + Fe2+ <=> Heme + 2 H+ (R00310, EC 4.98.1.1). Catalysed by protoporphyrin/coproporphyrin ferrochelatase: hemH (SAI3T3_1013540).

[Reaction sequence 14 (genes listed for only part of it)]
Step 1: L-Glutamyl-tRNA(Glu) <=> (S)-4-Amino-5-oxopentanoate. Reaction R04109 (hemA), as in step 2 of reaction sequence 13.
Step 2: (S)-4-Amino-5-oxopentanoate <=> 5-Aminolevulinate. Reaction R02272 (hemL), as in step 3 of reaction sequence 13.
Step 3: 5-Aminolevulinate <=> Porphobilinogen. Reaction R00036 (hemB), as in step 4 of reaction sequence 13.
Step 4: Porphobilinogen <=> Hydroxymethylbilane. Reaction R00084 (hemC), as in step 5 of reaction sequence 13.
Step 5: Hydroxymethylbilane <=> Uroporphyrinogen III. Reaction R03165 (hemD), as in step 6 of reaction sequence 13.
Step 6: Uroporphyrinogen III <=> Precorrin 2. 2 S-Adenosyl-L-methionine + Uroporphyrinogen III <=> 2 S-Adenosyl-L-homocysteine + Precorrin 2 (R03194, EC 2.1.1.107). Catalysed by uroporphyrin-III C-methyltransferase: nasF (SAI3T3_1017770).
Step 7: Precorrin 2 <=> Sirohydrochlorin. Precorrin 2 + NAD+ <=> Sirohydrochlorin + NADH + H+ (R03947, EC 1.3.1.76). Catalysed by precorrin-2 dehydrogenase: SAI3T3_1019570.
Step 8: Sirohydrochlorin <=> Siroheme. Reaction R02864. No gene is listed for this step.

[Reaction sequence 15 (genes listed for only part of it)]
Step 1: L-Aspartate <=> 4-Phospho-L-aspartate. Reaction R00480 (SAI3T3_1009540, lysC), as in step 1 of reaction sequence 3.
Step 2: 4-Phospho-L-aspartate <=> L-Aspartate 4-semialdehyde. Reaction R02291 (asd), as in step 2 of reaction sequence 3.
Step 3: L-Aspartate 4-semialdehyde <=> (2S,4S)-4-Hydroxy-2,3,4,5-tetrahydrodipicolinate. L-Aspartate 4-semialdehyde + Pyruvate <=> (2S,4S)-4-Hydroxy-2,3,4,5-tetrahydrodipicolinate + H2O (R10147, EC 4.3.3.7). Catalysed by 4-hydroxy-tetrahydrodipicolinate synthase: dapA (SAI3T3_1010090).
Step 4: (2S,4S)-4-Hydroxy-2,3,4,5-tetrahydrodipicolinate <=> 2,3,4,5-Tetrahydrodipicolinate. 2,3,4,5-Tetrahydrodipicolinate + NAD+ + H2O <=> (2S,4S)-4-Hydroxy-2,3,4,5-tetrahydrodipicolinate + NADH + H+ (R04198, EC 1.17.1.8). Catalysed by 4-hydroxy-tetrahydrodipicolinate reductase: dapB (SAI3T3_1010100). Alternatively: 2,3,4,5-Tetrahydrodipicolinate + NADP+ + H2O <=> (2S,4S)-4-Hydroxy-2,3,4,5-tetrahydrodipicolinate + NADPH + H+ (R04199, EC 1.17.1.8). Catalysed by 4-hydroxy-tetrahydrodipicolinate reductase: dapB.
Step 5: 2,3,4,5-Tetrahydrodipicolinate <=> LL-2,6-Diaminoheptanedioate. Reaction R07613. No gene is listed for this step.
Step 6: LL-2,6-Diaminoheptanedioate <=> meso-2,6-Diaminoheptanedioate. Reaction R02735. No gene is listed for this step.
Step 7: meso-2,6-Diaminoheptanedioate <=> L-Lysine. meso-2,6-Diaminoheptanedioate <=> L-Lysine + CO2 (R00451, EC 4.1.1.20). Catalysed by diaminopimelate decarboxylase: lysA (SAI3T3_1010140).

[Reaction sequence 16 (genes listed for only part of it)]
Step 1: Acetyl-CoA <=> Acetoacetyl-CoA. 2 Acetyl-CoA <=> CoA + Acetoacetyl-CoA (R00238, EC 2.3.1.16, 2.3.1.9). Catalysed by acetyl-CoA C-acetyltransferase: SAI3T3_1002720, SAI3T3_1004460; acetyl-CoA acyltransferase: SAI3T3_1001760.
Step 2: Acetoacetyl-CoA + Acetyl-CoA <=> (S)-3-Hydroxy-3-methylglutaryl-CoA. (S)-3-Hydroxy-3-methylglutaryl-CoA + CoA <=> Acetyl-CoA + H2O + Acetoacetyl-CoA (R01978, EC 2.3.3.10). Catalysed by hydroxymethylglutaryl-CoA synthase: mvaS (SAI3T3_1018950).
Step 3: (S)-3-Hydroxy-3-methylglutaryl-CoA <=> (R)-Mevalonate. Reaction R02082. No gene is listed for this step.
Step 4: (R)-Mevalonate <=> (R)-5-Phosphomevalonate. ATP + (R)-Mevalonate <=> ADP + (R)-5-Phosphomevalonate (R02245, EC 2.7.1.36). Catalysed by mevalonate kinase: mvaK1 (SAI3T3_1004550).
Step 5: (R)-5-Phosphomevalonate <=> (R)-5-Diphosphomevalonate. ATP + (R)-5-Phosphomevalonate <=> ADP + (R)-5-Diphosphomevalonate (R03245, EC 2.7.4.2). Catalysed by phosphomevalonate kinase: mvaK2 (SAI3T3_1004570).
Step 6: (R)-5-Diphosphomevalonate <=> Isopentenyl diphosphate. ATP + (R)-5-Diphosphomevalonate <=> ADP + Orthophosphate + Isopentenyl diphosphate + CO2 (R01121, EC 4.1.1.33). Catalysed by diphosphomevalonate decarboxylase: mvaD (SAI3T3_1004560).
Step 7: Isopentenyl diphosphate <=> Dimethylallyl diphosphate (R01123, EC 5.3.3.2). Catalysed by isopentenyl-diphosphate Delta-isomerase: fni (SAI3T3_1017370).

[Reaction sequence 17 (genes listed for only part of it)]
Step 1: Chorismate <=> Anthranilate. Chorismate + Ammonia <=> Anthranilate + Pyruvate + H2O (R00985, EC 4.1.3.27). Catalysed by anthranilate synthase component I: SAI3T3_1009840; anthranilate synthase component II: trpG (SAI3T3_1009850). Alternatively: Chorismate + L-Glutamine <=> Anthranilate + Pyruvate + L-Glutamate (R00986, EC 4.1.3.27). Catalysed by anthranilate synthase component I: SAI3T3_1009840; anthranilate synthase component II: trpG.
Step 2: Anthranilate <=> N-(5-Phospho-D-ribosyl)anthranilate. N-(5-Phospho-D-ribosyl)anthranilate + Diphosphate <=> Anthranilate + 5-Phospho-alpha-D-ribose 1-diphosphate (R01073, EC 2.4.2.18). Catalysed by anthranilate phosphoribosyltransferase: trpD (SAI3T3_1009860).
Step 3: N-(5-Phospho-D-ribosyl)anthranilate <=> 1-(2-Carboxyphenylamino)-1-deoxy-D-ribulose 5-phosphate. Reaction R03509. No gene is listed for this step.
Step 4: 1-(2-Carboxyphenylamino)-1-deoxy-D-ribulose 5-phosphate <=> Indoleglycerol phosphate. 1-(2-Carboxyphenylamino)-1-deoxy-D-ribulose 5-phosphate <=> Indoleglycerol phosphate + CO2 + H2O (R03508, EC 4.1.1.48). Catalysed by indole-3-glycerol phosphate synthase: trpC (SAI3T3_1009870).
Step 5: Indoleglycerol phosphate <=> L-Tryptophan. L-Serine + Indoleglycerol phosphate <=> L-Tryptophan + D-Glyceraldehyde 3-phosphate + H2O (R02722, EC 4.2.1.20). Catalysed by tryptophan synthase alpha chain: trpA (SAI3T3_1009890); tryptophan synthase beta chain: trpB (SAI3T3_1009880).

[Reaction sequence 18 (genes listed for only part of it)]
Step 1: Ammonia <=> L-Glutamine. ATP + L-Glutamate + Ammonia <=> ADP + Orthophosphate + L-Glutamine (R00253, EC 6.3.1.2). Catalysed by glutamine synthetase: glnA (SAI3T3_1009440).
Step 2: L-Glutamine <=> Carbamoyl phosphate. 2 ATP + L-Glutamine + HCO3- + H2O <=> 2 ADP + Orthophosphate + L-Glutamate + Carbamoyl phosphate (R00575, EC 6.3.5.5). Catalysed by carbamoyl-phosphate synthase large subunit: carB (SAI3T3_1008570); carbamoyl-phosphate synthase small subunit: pyrAA (SAI3T3_1008560).
Step 3: Carbamoyl phosphate <=> L-Citrulline. Carbamoyl phosphate + L-Ornithine <=> Orthophosphate + L-Citrulline (R01398, EC 2.1.3.3). Catalysed by ornithine carbamoyltransferase: arcB1 (SAI3T3_1008300), argF2 (SAI3T3_1019710).
Step 4: L-Citrulline <=> N-(L-Arginino)succinate. ATP + L-Citrulline + L-Aspartate <=> AMP + Diphosphate + N-(L-Arginino)succinate (R01954, EC 6.3.4.5). Catalysed by argininosuccinate synthase: argG (SAI3T3_1006730).
Step 5: N-(L-Arginino)succinate <=> L-Arginine. N-(L-Arginino)succinate <=> Fumarate + L-Arginine (R01086, EC 4.3.2.1). Catalysed by argininosuccinate lyase: argH (SAI3T3_1006720).
Step 6: L-Arginine <=> CO2 + Ammonia. Reaction R13308. No gene is listed for this step.

[Reaction sequence 19 (genes listed for only part of it)]
Step 1: L-Valine <=> 3-Methyl-2-oxobutanoic acid. Reaction R01214 (ilvE), as in step 5 of reaction sequence 9.
Step 2: 3-Methyl-2-oxobutanoic acid <=> 2-Dehydropantoate. 5,10-Methylenetetrahydrofolate + 3-Methyl-2-oxobutanoic acid + H2O <=> Tetrahydrofolate + 2-Dehydropantoate (R01226, EC 2.1.2.11). Catalysed by 3-methyl-2-oxobutanoate hydroxymethyltransferase: panB (SAI3T3_1019400).
Step 3: 2-Dehydropantoate <=> (R)-Pantoate. (R)-Pantoate + NADP+ <=> 2-Dehydropantoate + NADPH + H+ (R02472, EC 1.1.1.169). Catalysed by 2-dehydropantoate 2-reductase: SAI3T3_1018160, SAI3T3_1019410.
Step 4: New starting compound: L-Aspartate <=> beta-Alanine. Reaction R00489. No gene is listed for this step.
Step 5: (R)-Pantoate + beta-Alanine <=> Pantothenate. ATP + (R)-Pantoate + beta-Alanine <=> AMP + Diphosphate + Pantothenate (R02473, EC 6.3.2.1). Catalysed by pantoate--beta-alanine ligase: panC (SAI3T3_1019390).

[Further reactions]
3-Oxo-OPC8-CoA <=> OPC6-CoA. OPC6-CoA + Acetyl-CoA <=> CoA + 3-Oxo-OPC8-CoA (R07891, EC 2.3.1.16). Catalysed by acetyl-CoA acyltransferase: SAI3T3_1001760.
3-Oxo-OPC6-CoA <=> OPC4-CoA. OPC4-CoA + Acetyl-CoA <=> CoA + 3-Oxo-OPC6-CoA (R07895, EC 2.3.1.16). Catalysed by acetyl-CoA acyltransferase: SAI3T3_1001760.
3-Oxo-OPC4-CoA <=> (+)-7-Isojasmonic acid CoA. (+)-7-Isojasmonic acid CoA + Acetyl-CoA <=> CoA + 3-Oxo-OPC4-CoA (R07899, EC 2.3.1.16). Catalysed by acetyl-CoA acyltransferase: SAI3T3_1001760.
(S)-3-Hydroxy-3-methylglutaryl-CoA <=> (R)-Mevalonate. (R)-Mevalonate + CoA + 2 NAD+ <=> (S)-3-Hydroxy-3-methylglutaryl-CoA + 2 NADH + 2 H+ (R02081, EC 1.1.1.88). Catalysed by hydroxymethylglutaryl-CoA reductase: mvaA (SAI3T3_1018940).
2-Phosphoglycolate <=> Glycolate. 2-Phosphoglycolate + H2O <=> Glycolate + Orthophosphate (R01334, EC 3.1.3.18). Catalysed by phosphoglycolate phosphatase: SAI3T3_1004260, SAI3T3_1004430.
Hydrogen peroxide <=> Oxygen. 2 Hydrogen peroxide <=> Oxygen + 2 H2O (R00009, EC 1.11.1.6). Catalysed by catalase: katA (SAI3T3_1009600).
Glycine <=> L-Serine. 5,10-Methylenetetrahydrofolate + Glycine + H2O <=> Tetrahydrofolate + L-Serine (R00945, EC 2.1.2.1). Catalysed by glycine hydroxymethyltransferase: glyA (SAI3T3_1015560).
Hydroxypyruvate <=> D-Glycerate. D-Glycerate + NAD+ <=> Hydroxypyruvate + NADH + H+ (R01388, EC 1.1.1.26). Catalysed by glyoxylate reductase: SAI3T3_1006540.
Glycine <=> Ammonia. Glycine + Tetrahydrofolate + NAD+ <=> 5,10-Methylenetetrahydrofolate + Ammonia + CO2 + NADH + H+ (R01221, EC 1.4.1.27). Catalysed by glycine cleavage system P protein (glycine dehydrogenase) subunit 1: gcvPA (SAI3T3_1011150); glycine cleavage system P protein (glycine dehydrogenase) subunit 2: gcvPB (SAI3T3_1011140); dihydrolipoyl dehydrogenase: pdhD (SAI3T3_1007800), SAI3T3_1011040; glycine cleavage system T protein (aminomethyltransferase): gcvT (SAI3T3_1011160).
2-Methoxy-6-all-trans-polyprenyl-1,4-benzoquinol <=> 5-Methoxy-2-methyl-3-(all-trans-polyprenyl)benzene-1,4-diol. S-Adenosyl-L-methionine + 2-Methoxy-6-all-trans-polyprenyl-1,4-benzoquinol <=> S-Adenosyl-L-homocysteine + 5-Methoxy-2-methyl-3-(all-trans-polyprenyl)benzene-1,4-diol (R09737, EC 2.1.1.201). Catalysed by demethylmenaquinone methyltransferase / 2-methoxy-6-polyprenyl-1,4-benzoquinol methylase: ubiE.
D-Fructose 6-phosphate <=> D-Mannose 6-phosphate. D-Mannose 6-phosphate <=> D-Fructose 6-phosphate (R00772, EC 5.3.1.8). Catalysed by mannose-6-phosphate isomerase: pmi2 (SAI3T3_1015790), pmi (SAI3T3_1019790).
4-(Cytidine 5'-diphospho)-2-C-methyl-D-erythritol <=> 2-Phospho-4-(cytidine 5'-diphospho)-2-C-methyl-D-erythritol. 4-(Cytidine 5'-diphospho)-2-C-methyl-D-erythritol + ATP <=> 2-Phospho-4-(cytidine 5'-diphospho)-2-C-methyl-D-erythritol + ADP (R05634, EC 2.7.1.148). Catalysed by 4-diphosphocytidyl-2-C-methyl-D-erythritol kinase: ispE (SAI3T3_1003680).
Indoleglycerol phosphate <=> Indole. Indoleglycerol phosphate <=> Indole + D-Glyceraldehyde 3-phosphate (R02340, EC 4.2.1.20). Catalysed by tryptophan synthase alpha chain: trpA; tryptophan synthase beta chain: trpB.
L-Methionine <=> S-Adenosyl-L-methionine. Orthophosphate + Diphosphate + S-Adenosyl-L-methionine <=> ATP + L-Methionine + H2O (R00177, EC 2.5.1.6). Catalysed by S-adenosylmethionine synthetase: metK (SAI3T3_1013110).
Acetyl-CoA + Oxaloacetate <=> Citrate. Citrate + CoA <=> Acetyl-CoA + H2O + Oxaloacetate (R00351, EC 2.3.3.1, 2.3.3.5). Catalysed by citrate synthase: citZ (SAI3T3_1012350).
Citrate <=> cis-Aconitate. Citrate <=> cis-Aconitate + H2O (R01325, EC 4.2.1.3). Catalysed by aconitate hydratase: citB (SAI3T3_1009700).
cis-Aconitate <=> Isocitrate. Isocitrate <=> cis-Aconitate + H2O (R01900, EC 4.2.1.3). Catalysed by aconitate hydratase: citB.
Chorismate <=> Prephenate (R01715, EC 5.4.99.5). Catalysed by 3-deoxy-7-phosphoheptulonate synthase / chorismate mutase: SAI3T3_1012740.
Prephenate <=> Phenylpyruvate. Prephenate <=> Phenylpyruvate + H2O + CO2 (R01373, EC 4.2.1.51). Catalysed by prephenate dehydratase: SAI3T3_1014530.
Phenylpyruvate <=> L-Phenylalanine. L-Phenylalanine + 2-Oxoglutarate <=> Phenylpyruvate + L-Glutamate (R00694, EC 2.6.1.9). Catalysed by histidinol-phosphate aminotransferase: hisC2, SAI3T3_1020090.
Fe-coproporphyrin III <=> Heme. Fe-coproporphyrin III + 2 Hydrogen peroxide <=> Heme + 2 CO2 + 4 H2O (R11522, EC 1.3.98.5). Catalysed by hydrogen peroxide-dependent heme synthase: SAI3T3_1004520.

The pathway described above: Biosynthesis of secondary metabolites - Staphylococcus aureus subsp. aureus ST228/15532 (MRSA)
KEGG pathway sauk01110
Class: Pathway map
